A KEGG organism pathway
Organism: Salmonella enterica subsp. enterica serovar Cubana (Prokaryotes > Bacteria > Enterobacteria > Salmonella)
The steps and any description are KEGG's general ones. This genome's genes are matched to them by orthology.

[Reaction sequence 1]
1) Pyruvate + Thiamin diphosphate => 2-(alpha-Hydroxyethyl)thiamine diphosphate. Pyruvate + Thiamin diphosphate <=> 2-(alpha-Hydroxyethyl)thiamine diphosphate + CO2 (R00014, EC 1.2.4.1). Catalysed by pyruvate dehydrogenase E1 component: aceE (CFSAN002050_07215).
2) 2-(alpha-Hydroxyethyl)thiamine diphosphate + Enzyme N6-(lipoyl)lysine <=> [Dihydrolipoyllysine-residue acetyltransferase] S-acetyldihydrolipoyllysine + Thiamin diphosphate (R03270, EC 1.2.4.1). Catalysed by pyruvate dehydrogenase E1 component: aceE.
3) [Dihydrolipoyllysine-residue acetyltransferase] S-acetyldihydrolipoyllysine <=> Acetyl-CoA + Enzyme N6-(dihydrolipoyl)lysine. Acetyl-CoA + Enzyme N6-(dihydrolipoyl)lysine <=> CoA + [Dihydrolipoyllysine-residue acetyltransferase] S-acetyldihydrolipoyllysine (R02569, EC 2.3.1.12). Catalysed by pyruvate dehydrogenase E2 component (dihydrolipoyllysine-residue acetyltransferase): aceF (CFSAN002050_07220).
* Alternative to steps 1-3: Pyruvate => Acetyl-CoA. Pyruvate + CoA + NAD+ <=> Acetyl-CoA + CO2 + NADH + H+ (R00209, EC 1.2.1.104). Catalysed by pyruvate dehydrogenase E1 component: aceE; dihydrolipoyl dehydrogenase: CFSAN002050_07225; pyruvate dehydrogenase E2 component (dihydrolipoyllysine-residue acetyltransferase): aceF. Alternatively: 2 Reduced ferredoxin + Acetyl-CoA + CO2 + 2 H+ <=> 2 Oxidized ferredoxin + Pyruvate + CoA (R01196, EC 1.2.7.1). Catalysed by pyruvate-ferredoxin/flavodoxin oxidoreductase: CFSAN002050_14675. Alternatively: Pyruvate + CoA + Oxidized flavodoxin <=> Acetyl-CoA + CO2 + Reduced flavodoxin (R10866, EC 1.2.8.1). Catalysed by pyruvate-ferredoxin/flavodoxin oxidoreductase: CFSAN002050_14675.
4) Enzyme N6-(dihydrolipoyl)lysine <=> Enzyme N6-(lipoyl)lysine. Enzyme N6-(dihydrolipoyl)lysine + NAD+ <=> Enzyme N6-(lipoyl)lysine + NADH + H+ (R07618, EC 1.8.1.4). Catalysed by dihydrolipoyl dehydrogenase: CFSAN002050_07225.

[Reaction sequence 2]
1) Acetyl-CoA <=> Acetyl phosphate. Acetyl-CoA + Orthophosphate <=> CoA + Acetyl phosphate (R00230, EC 2.3.1.8). Catalysed by phosphotransacetylase: CFSAN002050_19280; phosphate acetyltransferase: CFSAN002050_18615.
2) Acetyl phosphate <=> Acetate. ATP + Acetate <=> ADP + Acetyl phosphate (R00315, EC 2.7.2.1). Catalysed by acetate kinase: CFSAN002050_18610.

[Reaction sequence 3]
1) Phosphoenolpyruvate + CO2 => Oxaloacetate. Orthophosphate + Oxaloacetate <=> H2O + Phosphoenolpyruvate + CO2 (R00345, EC 4.1.1.31). Catalysed by phosphoenolpyruvate carboxylase: CFSAN002050_03435.
2) Oxaloacetate <=> (S)-Malate. (S)-Malate + NAD+ <=> Oxaloacetate + NADH + H+ (R00342, EC 1.1.1.37). Catalysed by malate dehydrogenase: CFSAN002050_23765.

[Further reactions]
* (S)-Malate <=> Pyruvate + CO2. (S)-Malate + NADP+ <=> Pyruvate + CO2 + NADPH + H+ (R00216, EC 1.1.1.40). Catalysed by malate dehydrogenase (oxaloacetate-decarboxylating)(NADP+): CFSAN002050_19305.
* Pyruvate <=> Phosphoenolpyruvate. ATP + Pyruvate + H2O <=> AMP + Phosphoenolpyruvate + Orthophosphate (R00199, EC 2.7.9.2). Catalysed by pyruvate, water dikinase: CFSAN002050_13135.
* Phosphoenolpyruvate => Pyruvate. ATP + Pyruvate <=> ADP + Phosphoenolpyruvate (R00200, EC 2.7.1.40). Catalysed by pyruvate kinase: CFSAN002050_13280, CFSAN002050_15910.
* Acetyl phosphate => Acetate. Acetyl phosphate + H2O <=> Acetate + Orthophosphate (R00317, EC 3.6.1.7). Catalysed by acylphosphatase: CFSAN002050_11805.
* Acetyl-CoA + Formate <=> Pyruvate. Acetyl-CoA + Formate <=> CoA + Pyruvate (R00212, EC 2.3.1.54). Catalysed by formate C-acetyltransferase: CFSAN002050_11210, CFSAN002050_23195.
* Acetate <=> Acetyl adenylate. ATP + Acetate <=> Diphosphate + Acetyl adenylate (R00316, EC 6.2.1.1). Catalysed by acetyl-CoA synthetase: CFSAN002050_04615.
* Acetyl adenylate <=> Acetyl-CoA. Acetyl adenylate + CoA <=> AMP + Acetyl-CoA (R00236, EC 6.2.1.1). Catalysed by acetyl-CoA synthetase: CFSAN002050_04615.
* Acetyl-CoA => Acetoacetyl-CoA. 2 Acetyl-CoA <=> CoA + Acetoacetyl-CoA (R00238, EC 2.3.1.9). Catalysed by acetyl-CoA C-acetyltransferase: CFSAN002050_21450.
* Acetyl-CoA => (S)-Malate. (S)-Malate + CoA <=> Acetyl-CoA + H2O + Glyoxylate (R00472, EC 2.3.3.9). Catalysed by malate synthase: CFSAN002050_03730.
* (S)-Malate <=> Pyruvate. (S)-Malate + NAD+ <=> Pyruvate + CO2 + NADH + H+ (R00214, EC 1.1.1.38). Catalysed by malate dehydrogenase (oxaloacetate-decarboxylating): CFSAN002050_14225.
* Pyruvate => Acetate. Pyruvate + Ubiquinone + H2O <=> Acetate + Ubiquinol + CO2 (R03145, EC 1.2.5.1). Catalysed by pyruvate dehydrogenase (quinone): CFSAN002050_11035.
* Acetyl-CoA => Malonyl-CoA. ATP + Acetyl-CoA + HCO3- <=> ADP + Orthophosphate + Malonyl-CoA (R00742, EC 6.4.1.2). Catalysed by acetyl-CoA carboxylase, biotin carboxylase subunit: CFSAN002050_23870; acetyl-CoA carboxylase carboxyl transferase subunit alpha: CFSAN002050_07700; acetyl-CoA carboxylase carboxyl transferase subunit beta: CFSAN002050_18765; acetyl-CoA carboxylase biotin carboxyl carrier protein: CFSAN002050_23865.
* Acetyl-CoA => alpha-Isopropylmalate. alpha-Isopropylmalate + CoA <=> Acetyl-CoA + 3-Methyl-2-oxobutanoic acid + H2O (R01213, EC 2.3.3.13). Catalysed by 2-isopropylmalate synthase: CFSAN002050_07015.
* Pyruvate <=> (R)-Lactate. (R)-Lactate + Quinone <=> Pyruvate + Hydroquinone (R11591, EC 1.1.5.12). Catalysed by D-lactate dehydrogenase (quinone): CFSAN002050_17835.
* (R)-Lactate <=> Pyruvate. (R)-Lactate + NAD+ <=> Pyruvate + NADH + H+ (R00704, EC 1.1.1.28). Catalysed by D-lactate dehydrogenase (quinone): CFSAN002050_17835; D-lactate dehydrogenase: CFSAN002050_14660.
* Oxaloacetate <=> Phosphoenolpyruvate. ATP + Oxaloacetate <=> ADP + Phosphoenolpyruvate + CO2 (R00341, EC 4.1.1.49). Catalysed by phosphoenolpyruvate carboxykinase (ATP): CFSAN002050_24460.
* Phosphoenolpyruvate => Pyruvate. Nucleoside triphosphate + Pyruvate <=> NDP + Phosphoenolpyruvate (R02320, EC 2.7.1.40). Catalysed by pyruvate kinase: CFSAN002050_13280, CFSAN002050_15910.
* Oxaloacetate => Pyruvate. Oxaloacetate + 2 Sodium cation <=> Pyruvate + CO2 + 2 Sodium cation (R12212, EC 7.2.4.2). Catalysed by oxaloacetate decarboxylase (Na+ extruding) subunit alpha: CFSAN002050_10390, CFSAN002050_06730, CFSAN002050_23730; oxaloacetate decarboxylase (Na+ extruding) subunit gamma: CFSAN002050_06735, CFSAN002050_10385, CFSAN002050_23735; carboxybiotin decarboxylase: CFSAN002050_06725, CFSAN002050_10395, CFSAN002050_23725.
* (S)-Malate <=> Fumarate. (S)-Malate <=> Fumarate + H2O (R01082, EC 4.2.1.2). Catalysed by fumarate hydratase D: CFSAN002050_13335; fumarate hydratase, class I: CFSAN002050_13735, CFSAN002050_04755; fumarate hydratase subunit alpha: CFSAN002050_10365; fumarate hydratase subunit beta: CFSAN002050_10360; fumarate hydratase, class II: fumC (CFSAN002050_13740).
* Fumarate => Succinate. Quinone + Succinate <=> Hydroquinone + Fumarate (R02164, EC 1.3.5.1). Catalysed by succinate dehydrogenase flavoprotein subunit: CFSAN002050_05125; succinate dehydrogenase iron-sulfur subunit: CFSAN002050_05120; succinate dehydrogenase subunit C: CFSAN002050_05115; succinate dehydrogenase subunit D: CFSAN002050_05110.
* (S)-Lactate => Pyruvate. (S)-Lactate + 2 Ferricytochrome c <=> Pyruvate + 2 Ferrocytochrome c + 2 H+ (R00196, EC 1.1.2.3). Catalysed by L-lactate dehydrogenase (cytochrome): lldD (CFSAN002050_25440).
* Ethanol <=> Acetaldehyde. Ethanol + NADP+ <=> Acetaldehyde + NADPH + H+ (R00746, EC 1.1.1.2). Catalysed by alcohol/geraniol dehydrogenase (NADP+): CFSAN002050_05840.
* Acetaldehyde <=> Acetyl-CoA. Acetaldehyde + CoA + NAD+ <=> Acetyl-CoA + NADH + H+ (R00228, EC 1.2.1.10). Catalysed by aldehyde dehydrogenase: CFSAN002050_19265; acetaldehyde dehydrogenase / alcohol dehydrogenase: CFSAN002050_10675, CFSAN002050_15210.
* Acetaldehyde <=> Acetate. Acetaldehyde + NADP+ + H2O <=> Acetate + NADPH + H+ (R00711, EC 1.2.1.-). Catalysed by aldehyde dehydrogenase: CFSAN002050_25370.
* Ethanol <=> Acetaldehyde. Ethanol + NAD+ <=> Acetaldehyde + NADH + H+ (R00754, EC 1.1.1.1). Catalysed by alcohol dehydrogenase: CFSAN002050_03100; S-(hydroxymethyl)glutathione dehydrogenase / alcohol dehydrogenase: CFSAN002050_14555; alcohol dehydrogenase: CFSAN002050_19255; acetaldehyde dehydrogenase / alcohol dehydrogenase: CFSAN002050_10675, CFSAN002050_15210; alcohol dehydrogenase, propanol-preferring: adhP (CFSAN002050_14230).
* (R)-S-Lactoylglutathione => (R)-Lactate. (R)-S-Lactoylglutathione + H2O <=> Glutathione + (R)-Lactate (R01736, EC 3.1.2.6). Catalysed by hydroxyacylglutathione hydrolase: CFSAN002050_07845, CFSAN002050_11330.
* (R)-Lactaldehyde <=> Methylglyoxal. (R)-Lactaldehyde + NAD+ <=> Methylglyoxal + NADH + H+ (R02527, EC 1.1.1.79). Catalysed by glyoxylate/hydroxypyruvate reductase: ghrA (CFSAN002050_12065).
* (R)-S-Lactoylglutathione <=> Methylglyoxal. (R)-S-Lactoylglutathione <=> Glutathione + Methylglyoxal (R02530, EC 4.4.1.5). Catalysed by lactoylglutathione lyase: CFSAN002050_13575.

[Other genes on the map]
* CFSAN002050_25200: bifunctional glyoxylate/hydroxypyruvate reductase B [K00090; EC 1.1.1.79, 1.1.1.81, 1.1.1.215]

The pathway described above: Pyruvate metabolism - Salmonella enterica subsp. enterica serovar Cubana
KEGG pathway seec00620
Class: Metabolism > Carbohydrate metabolism

[Modules complete in this genome]
* Phosphate acetyltransferase-acetate kinase pathway, acetyl-CoA => acetate (M00579)
* CAM (Crassulacean acid metabolism), dark (M00168)
* Pyruvate oxidation, pyruvate => acetyl-CoA (M00307)
